Fatty Acid Degradation in an organism or community that the file does not name
Subsystem of 2862_or_mb1_mdr_rdr_dp_mb2_lib_bz_fix (JorgeAEP/JorgeEspejel_MasterThesis), a genome-scale metabolic model of an organism or community that the file does not name. It holds 5 reactions and 6 genes.
The model file names no subsystems; reactions are grouped by the subsystem or pathway that their identifiers have in BiGG, VMH, KEGG or MetaCyc, so a group may be only a fragment of its pathway.

reaction | equation | compartment | EC | gene rule | PMID
ACOAD1: Acyl-CoA dehydrogenase (butanoyl-CoA) | Crotonoyl-CoA + H+ + NADH → Butanoyl-CoA + NAD+ | cytosol | 1.3.1.44, 1.3.1.9, 1.3.99.2 | KJDHPH_02397 | -
ACOAD2: Acyl-CoA dehydrogenase (hexanoyl-CoA) | H+ + Trans-Hex-2-enoyl-CoA + NADH ⇌ Hexanoyl-CoA (n-C6:0CoA) + NAD+ | cytosol | 1.3.1.44 | KJDHPH_02397 or KJDHPH_04246 | -
ACOAD3: Acyl-CoA dehydrogenase (octanoyl-CoA) | NAD+ + Octanoyl-CoA (n-C8:0CoA) ⇌ H+ + NADH + Trans-Oct-2-enoyl-CoA | cytosol | 1.3.99.3 | KJDHPH_02397 or KJDHPH_04246 | -
FACOAL140: Fatty acid  CoA ligase  tetradecanoate | ATP + CoA + Tetradecanoate (n-C14:0) → AMP + Diphosphate + Tetradecanoyl-CoA (n-C14:0CoA) | cytosol | - | KJDHPH_00251 or KJDHPH_00429 or KJDHPH_03500 or KJDHPH_04354 | -
ACOAD6: Acyl-CoA dehydrogenase (tetradecanoyl-CoA) | NAD+ + Tetradecanoyl-CoA (n-C14:0CoA) ⇌ H+ + NADH + Trans-Tetradec-2-enoyl-CoA | cytosol | 1.3.99.3 | KJDHPH_02397 or KJDHPH_04246 | -

Genes: KJDHPH_02397, KJDHPH_04246, KJDHPH_00251, KJDHPH_00429, KJDHPH_03500, KJDHPH_04354